Steroid degradation in Mycobacterium colombiense CECT 3035
Subsystem of 1041522.3 (emmamglass/ProbioticsAndWomensHealth), a genome-scale metabolic model of Mycobacterium colombiense CECT 3035. It holds 6 reactions and 30 genes.
The model file names no subsystems; reactions are grouped by the subsystem or pathway that their identifiers have in BiGG, VMH, KEGG or MetaCyc, so a group may be only a fragment of its pathway.
Identifiers like mit:OCO_28560 are KEGG genes, often of other species, which seem to stand in for this genome's matching genes.

1. 3-Hydroxy-9,10-Secoandrosta-1,3,5(10)-Triene-9,17-Dione,Fmnh2:Oxygen Oxidoreductase, EC 1.14.14.12
   3-HSA + O2 + FMNH2 => 3,4-Dihydroxy-9,10-secoandrosta-1,3,5(10)-triene-9,17-dione + H2O + FMN  (cytosol)
   Genes: mit:OCO_28560 or salj:SMD11_0294 or ssyi:EKG83_18725 or mmal:CKJ54_02440 or scx:AS200_14360 or mmal:CKJ54_09595 or mmal:CKJ54_02425

2. 3,4-Dihydroxy-9,10-Secoandrosta-1,3,5(10)-Triene-9,17-Dione:Oxygen 4,5-Oxidoreductase (Decyclizing), EC 1.13.11.25
   3,4-Dihydroxy-9,10-secoandrosta-1,3,5(10)-triene-9,17-dione + O2 => 3-Hydroxy-5,9,17-trioxo-4,5:9,10-disecoandrosta-1(10),2-dien-4-oate + H+  (cytosol)
   Genes: mfj:MFLOJ_40670 or mnv:MNVI_11570

3. 4,5:9,10-Diseco-3-Hydroxy-5,9,17-Trioxoandrosta-1(10),2-Diene-4-Oate Hydrolase ( (2Z,4Z)-2-Hydroxyhexa-2,4-Dienoate-Forming), EC 3.7.1.17
   H2O + 3-Hydroxy-5,9,17-trioxo-4,5:9,10-disecoandrosta-1(10),2-dien-4-oate => 3-[(3aS,4S,7aS)-7a-methyl-1,5-dioxo-octahydro-1H-inden-4-yl]propanoate + (2Z,4Z)-2-hydroxyhexa-2,4-dienoate + H+  (cytosol)
   Genes: swi:Swit_1827 or mshg:MSG_04562

4. 5-androstene-3,17-dione delta5-delta4-isomerase, EC 5.3.3.1
   5-Androstene-3,17-dione <=> Androstenedione  (cytosol)
   Genes: myo:OEM_05520 or mfj:MFLOJ_41750 or hne:HNE_1461 or msa:Mycsm_05758 or mmal:CKJ54_05425 or mit:OCO_15430

5. Androsta-1,4-Diene-3,17-Dione,Nadh:Oxygen Oxidoreductase (9Alpha-Hydroxylating), EC 1.14.13.142
   1,4-Androstadiene-3,17-dione + NADH + O2 + H+ => 9alpha-Hydroxyandrosta-1,4-diene-3,17-dione + H2O + NAD  (cytosol)
   Genes: mpa:MAP_2377 or nod:FOH10_22600 or myv:G155_03705 or mmal:CKJ54_18030 or mmal:CKJ54_02640 or mmm:W7S_02435 or mxe:MYXE_09820 or mav:MAV_1603 or mav:MAV_3037 or mft:XA26_08090 or mchi:AN480_18495

6. Cholesterol:Nad+ 3-Oxidoreductase, EC 1.1.1.145, 5.3.3.1
   NAD + Cholesterol <=> Cholestenone + NADH + H+  (cytosol)
   Genes: kbs:EPA93_33540 or mchi:AN480_06750